Citric acid cycle in Streptococcus gallolyticus subsp gallolyticus TX20005
Subsystem of AGORA2 Streptococcus gallolyticus subsp gallolyticus TX20005, a genome-scale metabolic model of Streptococcus gallolyticus subsp gallolyticus TX20005, version 2.01. It holds 11 reactions and 9 genes.

1. aconitase (half-reaction A, Citrate hydro-lyase) (ACONTa), EC 4.2.1.3
   Citrate ⇌ cis-Aconitate + H2O  (cytosol)
   Genes: unknown gene and (HMPREF9352_RS03450 or acnA)
   MetaNetX MNXR443

2. aconitase (half-reaction B, Isocitrate hydro-lyase) (ACONTb), EC 4.2.1.3
   cis-Aconitate + H2O ⇌ Isocitrate  (cytosol)
   Genes: (acnA or HMPREF9352_RS03450) and unknown gene
   MetaNetX MNXR30609

3. Isocitrate Dehydrogenase (NADP) (ICDHy), EC 1.1.1.42
   Isocitrate + NADP+ → 2-Oxoglutarate + CO2 + NADPH  (cytosol)
   Genes: 545774.3.256_7.peg

4. malic enzyme (NAD) (ME1), EC 1.1.1.38
   L-malate + NAD+ → CO2 + NADH + Pyruvate  (cytosol)
   Genes: HMPREF9352_RS09760
   MetaNetX MNXR3470

5. Oxaloacetate synthase, reversible (OAASr), EC 2.3.3.1, 2.3.3.3, 4.1.3.7
   Citrate + CoA + H+ ⇌ Acetyl-CoA + H2O + Oxaloacetate  (cytosol)
   Genes: 545774.3.255.peg
   MetaNetX MNXR1298

6. ITP oxaloacetate carboxy lyase adding ITP phosphoenolpyruvate forming, irreversible (OAACLi)
   ITP(3-) + Oxaloacetate → CO2 + IDP(3-) + Phosphoenolpyruvate  (cytosol)
   Genes: coaC or HMPREF9352_RS05520

7. phosphoenolpyruvate carboxykinase (PPCK), EC 4.1.1.49
   ATP + Oxaloacetate → ADP + CO2 + Phosphoenolpyruvate  (cytosol)
   Genes: HMPREF9352_RS03715

8. fumarate reductase (FRD2), EC 1.3.99.1
   Fumarate + Menaquinol 8 → Menaquinone 8 + Succinate  (cytosol)
   Genes: unknown genes and HMPREF9352_RS09175 and unknown genes
   MetaNetX MNXR26704

9. succinate dehydrogenase (SUCD1), EC 1.3.5.2
   FAD + Succinate ⇌ FADH2 + Fumarate  (cytosol)
   Genes: HMPREF9352_RS09175
   MetaNetX MNXR82874

10. fumarate reductase (FRD3), EC 1.3.99.1
   2-Demethylmenaquinol 8 + Fumarate → 2-Demethylmenaquinone 8 + Succinate  (cytosol)
   Genes: unknown gene and HMPREF9352_RS09175 and unknown genes
   MetaNetX MNXR69006

11. fumarate reductase (FRD7), EC 1.3.99.1
   Fumarate + Ubiquinol-8 → Ubiquinone-8 + Succinate  (cytosol)